Path2Models BMID000000142216: Selenocompound metabolism
Organism: Streptomyces davawensis JCM 4913
9 reactions and 12 genes.
The model assigns no subsystems; reactions are grouped by the KEGG pathway of their KEGG reaction, so a group may be only a fragment of its pathway. Arrows are two-way because the pipeline did not curate directions.

1. Hydrogen selenide:NADP+ oxidoreductase (MNXR15372_i), EC 1.8.1.2, 1.8.1.9
   2 H(+) + 3 H2O + 3 NADP(+) + hydrogen selenide <-> 5 H(+) + selenous acid + 3 NADPH  (intracellular)
   Genes: BN159_4535 or BN159_4716 or BN159_8285
   KEGG R03596

2. L-selenocysteine selenide-lyase (L-alanine-forming) (MNXR57189_i), EC 4.4.1.16
   H(+) + L-alanine zwitterion + an oxidized electron acceptor + hydrogen selenide <-> AH2 + L-selenocysteine zwitterion  (intracellular)
   Genes: BN159_6569
   KEGG R03599

3. ATP:selenate adenylyltransferase (MNXR55908_i), EC 2.7.7.4
   2 H(+) + selenic acid + ATP <-> 2 H(+) + diphosphate(3-) + adenosine 5'-phosphoselenate  (intracellular)
   Genes: BN159_2227 or BN159_2445
   KEGG R04929

4. Selenomethionine:tRNAMet ligase (AMP-forming) (MNXR59708_i), EC 6.1.1.10
   diphosphate(3-) + AMP + Sem-tRNA(Met) <-> L-selenomethionine + ATP + tRNA(Met)  (intracellular)
   Genes: BN159_4232 or BN159_4366
   KEGG R04773

5. Selenomethionine methanethiol-lyase (deaminating) (MNXR59707_i), EC 4.4.1.1, 4.4.1.11
   NH4(+) + 2-oxobutanoate + methylselenol <-> L-selenomethionine + H2O  (intracellular)
   Genes: BN159_7312
   KEGG R04770

6. 5-methyltetrahydropteroyltri-L-glutamate:L-selenohomocysteine Se-methyltransferase (MNXR61122_i), EC 2.1.1.13, 2.1.1.14
   5 H(+) + L-selenomethionine + tetrahydropteroyltri-L-glutamate(4-) <-> 5 H(+) + selenohomocysteine + 5-methyltetrahydropteroyltri-L-glutamate(4-)  (intracellular)
   Genes: BN159_0720 or BN159_6925
   KEGG R09365

7. Selenocystathionine L-homocysteine-lyase (deaminating) (MNXR15847_i), EC 4.4.1.8
   2 H(+) + NH4(+) + pyruvate + selenohomocysteine <-> 2 H(+) + L-selenocystathionine + H2O  (intracellular)
   Genes: BN159_1164
   KEGG R04941

8. Se-methyl-L-selenocysteine methaneselenol-lyase (deaminating; pyruvate-forming) (MNXR61123_i), EC 4.4.1.16
   H2O + Se-methyl-L-selenocysteine zwitterion <-> NH4(+) + pyruvate + methylselenol  (intracellular)
   Genes: BN159_6569
   KEGG R09366

9. methaneselenol:NADP+ oxidoreductase (MNXR61128_i), EC 1.8.1.9
   2 H2O + 2 NADP(+) + methylselenol <-> 2 H(+) + Methylselenic acid + 2 NADPH  (intracellular)
   Genes: BN159_4535 or BN159_4716 or BN159_8285
   KEGG R09372